SRR9220282.asm1 (Gibbons-Lab/2021_microbiome_course_data): Secondary transporters
Organism: an organism or community that the file does not name
11 reactions and 12 genes.
The model file names no subsystems; reactions are grouped by the subsystem or pathway that their identifiers have in BiGG, VMH, KEGG or MetaCyc, so a group may be only a fragment of its pathway.

reaction | equation | compartment | EC | gene rule | PMID
CAt6 | Calcium [cytosol] + Sodium [extracellular space] <=> Calcium [extracellular space] + Sodium [cytosol] | several | - | k141_57_33 | -
CELBt2 | Cellobiose [extracellular space] + H+ [extracellular space] => Cellobiose [cytosol] + H+ [cytosol] | several | - | k141_19_24 | -
DDGLCNt2r: 2-dehydro-3-deoxy-D-gluconate transport via proton symport, reversible | 2-Dehydro-3-deoxy-D-gluconate [extracellular space] + H+ [extracellular space] => 2-Dehydro-3-deoxy-D-gluconate [cytosol] + H+ [cytosol] | several | - | k141_43_81 or k141_54_44 | -
GALt2_3 | Beta D-Galactose [extracellular space] + H+ [extracellular space] => Beta D-Galactose [cytosol] + H+ [cytosol] | several | - | k141_19_24 | -
GLCAt2 | Alpha D-glucose [extracellular space] + H+ [extracellular space] => Alpha D-glucose [cytosol] + H+ [cytosol] | several | - | k141_19_24 | -
MALt3r | H+ [extracellular space] + L-Malate [cytosol] => H+ [cytosol] + L-Malate [extracellular space] | several | - | k141_43_24 or k141_49_19 | -
NAt6 | H+ [extracellular space] + Sodium [extracellular space] => H+ [cytosol] + Sodium [cytosol] | several | - | k141_78_31 or k141_83_40 | -
SBTt2: D sorbitol transport in via proton symport | H+ [extracellular space] + D-Sorbitol [extracellular space] => H+ [cytosol] + D-Sorbitol [cytosol] | several | - | k141_19_24 or k141_54_125 | -
XANt3 | Uracil [extracellular space] + Xanthine [extracellular space] => Uracil [cytosol] + Xanthine [cytosol] | several | - | k141_23_55 | -
r1143: Major Facilitator(MFS) TCDB:2.A.18.6.3 | L-Aspartate [extracellular space] + Sodium [extracellular space] => L-Aspartate [cytosol] + Sodium [cytosol] | several | - | k141_33_38 | -
r2136: Major Facilitator(MFS) TCDB:2.A.1.14.6 | Sodium [extracellular space] + Phosphate [extracellular space] => Sodium [cytosol] + Phosphate [cytosol] | several | - | k141_54_107 | -